One subsystem of SRR9274663.asm1 (Gibbons-Lab/2021_microbiome_course_data), a genome-scale metabolic model of an organism or community that the file does not name: 4 reactions and 2 genes.
The model file names no subsystems; reactions are grouped by the subsystem or pathway that their identifiers have in BiGG, VMH, KEGG or MetaCyc, so a group may be only a fragment of its pathway.

1. Alpha-glucuronidase, de-branching xylan
   H2O + Xylan (4 backbone units, 1 glcur side chain) <=> D-Glucuronate + Xylotetraose  (cytosol)

2. Exo-xylosidase
   3 H2O + Xylotetraose <=> 4 D-Xylose  (cytosol)
   Genes: k141_129_16 or k141_61_1

3. Exo-xylosidase
   2 H2O + Xylotriose <=> 3 D-Xylose  (cytosol)
   Genes: k141_129_16 or k141_61_1

4. Exo-xylosidase
   H2O + Xylobiose <=> 2 D-Xylose  (cytosol)
   Genes: k141_129_16 or k141_61_1

Genes: k141_129_16, k141_61_1

Subsystem: Xylan Metabolism